Phosphatidylcholine Biosynthesis PC(14:1(9Z)/22:1(11Z)) (SMP0002664, PW002934)

Organism: Saccharomyces cerevisiae
Category: Metabolite Pathway / Metabolic

Summary:
Phosphatidyl ethanolamine reacts with S-adenosylmethionine through a phosphatdylethanolamine N-methyltransferase resulting in the release of hydrogen ion and S-adenosylhomocysteine an a PE-NMe. The PE-NMe reacts with S'-adenosylmethionine through a phosphotidyl-N-methylethanolamine N-methyltransferase resulting in the release of hydrogen ion, s-adenosylhomocysteine and PE-NMe2. The PE-NMe2 reacts with s-adenosylmethionine through a phosphotidyl-N-methylethanolamine N-methyltransferase resuilting in the release of hydrogen ion, s-adenosylhomocysteine and PC

Steps:
1. PE(14:1(9Z)/22:1(11Z)) + S-Adenosylmethionine => S-Adenosylhomocysteine + PE-NMe(14:1(9Z)/22:1(11Z)) + Hydrogen Ion; catalyst: Phosphatidylethanolamine N-methyltransferase (CHO2); EC 2.1.1.17
2. PE-NMe(14:1(9Z)/22:1(11Z)) + S-Adenosylmethionine => PE-NMe2(14:1(9Z)/22:1(11Z)) + S-Adenosylhomocysteine + Hydrogen Ion; catalyst: Phosphatidyl-N-methylethanolamine N-methyltransferase (OPI3); EC 2.1.1.17,2.1.1.71
3. PE-NMe2(14:1(9Z)/22:1(11Z)) + S-Adenosylmethionine => PC(14:1(9Z)/22:1(11Z)) + S-Adenosylhomocysteine + Hydrogen Ion; catalyst: Phosphatidyl-N-methylethanolamine N-methyltransferase (OPI3)

Proteins:
Phosphatidyl-N-methylethanolamine N-methyltransferase (OPI3, P05375); Phosphatidylethanolamine N-methyltransferase (CHO2, P05374)

Metabolites:
Hydrogen Ion; PC(14:1(9Z)/22:1(11Z)); PE(14:1(9Z)/22:1(11Z)); PE-NMe(14:1(9Z)/22:1(11Z)); PE-NMe2(14:1(9Z)/22:1(11Z)); S-Adenosylhomocysteine; S-Adenosylmethionine

References:
PMID 20656373, PMID 11115895, PMID 16246068, PMID 8585325, PMID 2445736, PMID 9169869, PMID 8840504, PMID 8641269